Glycerophospholipid metabolism in an organism or community that the file does not name
Subsystem of ModelinRefCondition_mgdg184_6_9_12_15_c (bgoli/cbmpy-dev), a genome-scale metabolic model of an organism or community that the file does not name. It holds 24 reactions.
The model file names no subsystems; reactions are grouped by the subsystem or pathway that their identifiers have in BiGG, VMH, KEGG or MetaCyc, so a group may be only a fragment of its pathway.

1. glycerol-3-phosphate acyltransferase (C16_1), EC 2.3.1.15
   cis-hexadec-9-enoyl-[acyl-carrier protein] (n-C16_1) + Glycerol 3-phosphate => acyl carrier protein + 1-hexadec-9-enoyl-sn-glycerol 3-phosphate  (cytosol)

2. 1-hexadec-7-enoyl-sn-glycerol 3-phosphate O-acyltransferase (n-C16_1), EC 2.3.1.51
   cis-hexadec-9-enoyl-[acyl-carrier protein] (n-C16_1) + 1-hexadec-9-enoyl-sn-glycerol 3-phosphate => acyl carrier protein + 1,2-dihexadec-9-enoyl-sn-glycerol 3-phosphate  (cytosol)

3. Phosphatidate phosphatase (n-C16_1)
   H2O + 1,2-dihexadec-9-enoyl-sn-glycerol 3-phosphate => Phosphate + 1,2-Diacyl-sn-glycerol (dihexadec-9-enoyl, n-C16_1)  (cytosol)

4. CDP-diacylglycerol synthetase (n-C16_1), EC 2.7.7.41
   H+ + 1,2-dihexadec-9-enoyl-sn-glycerol 3-phosphate + CTP => Diphosphate + CDP-1,2-dihexadec-9-enoylglycerol  (cytosol)

5. Phosphatidylglycerol synthase (n-C16_1), EC 2.7.8.5
   CDP-1,2-dihexadec-9-enoylglycerol + Glycerol 3-phosphate => H+ + CMP + Phosphatidylglycerophosphate (dihexadec-9-enoyl, n-C16_1)  (cytosol)

6. phosphatidylglycerol phosphate phosphatase (n-C16_1), EC 3.1.3.27
   H2O + Phosphatidylglycerophosphate (dihexadec-9-enoyl, n-C16_1) => Phosphate + Phosphatidylglycerol (dihexadec-9-enoyl, n-C16_1)  (cytosol)

7. glycerol-3-phosphate acyltransferase (C16_0), EC 2.3.1.15
   Palmitoyl-ACP (n-C16_0ACP) + Glycerol 3-phosphate => acyl carrier protein + 1-hexadecanoyl-sn-glycerol 3-phosphate  (cytosol)

8. 1-hexadecanoyl-sn-glycerol 3-phosphate O-acyltransferase (n-C16_0), EC 2.3.1.51
   Palmitoyl-ACP (n-C16_0ACP) + 1-hexadecanoyl-sn-glycerol 3-phosphate => acyl carrier protein + 1,2-dihexadecanoyl-sn-glycerol 3-phosphate  (cytosol)

9. CDP-diacylglycerol synthetase (n-C16_0), EC 2.7.7.41
   H+ + 1,2-dihexadecanoyl-sn-glycerol 3-phosphate + CTP => Diphosphate + CDP-1,2-dihexadecanoylglycerol  (cytosol)

10. Phosphatidylglycerol synthase (n-C16_0), EC 2.7.8.5
   CDP-1,2-dihexadecanoylglycerol + Glycerol 3-phosphate => H+ + CMP + Phosphatidylglycerophosphate (dihexadecanoyl, n-C16_0)  (cytosol)

11. phosphatidylglycerol phosphate phosphatase (n-C16_0), EC 3.1.3.27
   H2O + Phosphatidylglycerophosphate (dihexadecanoyl, n-C16_0) => Phosphate + Phosphatidylglycerol (dihexadecanoyl, n-C16_0)  (cytosol)

12. Phosphatidate phosphatase (n-C16_0), EC 3.1.3.4
   H2O + 1,2-dihexadecanoyl-sn-glycerol 3-phosphate => Phosphate + 1,2-Diacyl-sn-glycerol (dihexadecanoyl, n-C16_0)  (cytosol)

13. glycerol-3-phosphate acyltransferase (C18_1), EC 2.3.1.15
   cis-octadec-11-enoyl-[acyl-carrier protein] (n-C18_1) + Glycerol 3-phosphate => acyl carrier protein + 1-octadec-11-enoyl-sn-glycerol 3-phosphate  (cytosol)

14. 1-octadec-7-enoyl-sn-glycerol 3-phosphate O-acyltransferase (n-C18_1), EC 2.3.1.51
   1-octadec-11-enoyl-sn-glycerol 3-phosphate + cis-octadec-11-enoyl-[acyl-carrier protein] (n-C18_1) => acyl carrier protein + 1,2-dioctadec-11-enoyl-sn-glycerol 3-phosphate  (cytosol)

15. CDP-diacylglycerol synthetase (n-C18_1), EC 2.7.7.41
   H+ + 1,2-dioctadec-11-enoyl-sn-glycerol 3-phosphate + CTP => Diphosphate + CDP-1,2-dioctadec-11-enoylglycerol  (cytosol)

16. Phosphatidylglycerol synthase (n-C18_1), EC 2.7.8.5
   CDP-1,2-dioctadec-11-enoylglycerol + Glycerol 3-phosphate => H+ + CMP + Phosphatidylglycerophosphate (dioctadec-11-enoyl, n-C18_1)  (cytosol)

17. phosphatidylglycerol phosphate phosphatase (n-C18_1), EC 3.1.3.27
   H2O + Phosphatidylglycerophosphate (dioctadec-11-enoyl, n-C18_1) => Phosphate + Phosphatidylglycerol (dioctadec-enoyl, n-C18_1)  (cytosol)

18. Phosphatidate phosphatase (n-C18_1)
   H2O + 1,2-dioctadec-11-enoyl-sn-glycerol 3-phosphate => Phosphate + 1,2-Diacyl-sn-glycerol (dioctadec-11-enoyl, n-C18_1)  (cytosol)

19. glycerol-3-phosphate acyltransferase (C18_0), EC 2.3.1.15
   Octadecanoyl-ACP (n-C18_0ACP) + Glycerol 3-phosphate => acyl carrier protein + 1-octadecanoyl-sn-glycerol 3-phosphate  (cytosol)

20. 1-octadecanoyl-sn-glycerol 3-phosphate O-acyltransferase (n-C18_0), EC 2.3.1.51
   1-octadecanoyl-sn-glycerol 3-phosphate + Octadecanoyl-ACP (n-C18_0ACP) => acyl carrier protein + 1,2-dioctadecanoyl-sn-glycerol 3-phosphate  (cytosol)

21. Phosphatidate phosphatase (n-C18_0)
   H2O + 1,2-dioctadecanoyl-sn-glycerol 3-phosphate => Phosphate + 1,2-Diacyl-sn-glycerol (dioctadecanoyl, n-C18_0)  (cytosol)

22. CDP-diacylglycerol synthetase (n-C18_0), EC 2.7.7.41
   H+ + 1,2-dioctadecanoyl-sn-glycerol 3-phosphate + CTP => Diphosphate + CDP-1,2-dioctadecanoylglycerol  (cytosol)

23. Phosphatidylglycerol synthase (n-C18_0), EC 2.7.8.5
   CDP-1,2-dioctadecanoylglycerol + Glycerol 3-phosphate => H+ + CMP + Phosphatidylglycerophosphate (dioctadecanoyl, n-C18_0)  (cytosol)

24. phosphatidylglycerol phosphate phosphatase (n-C18_0), EC 3.1.3.27
   H2O + Phosphatidylglycerophosphate (dioctadecanoyl, n-C18_0) => Phosphate + Phosphatidylglycerol (dioctadecanoyl, n-C18_0)  (cytosol)